A KEGG organism pathway
Organism: Bradyrhizobium sp. ORS 278 (Prokaryotes > Bacteria > Alphaproteobacteria > Bradyrhizobium)
The steps and any description are KEGG's general ones. This genome's genes are matched to them by orthology.

Genes
BRADO1274: putative Vesicle-fusing ATPase [K13525]
htpG (BRADO6296): Chaperone protein htpG (Heat shock protein htpG) (High temperature protein G) [K04079]
BRADO1271: putative gas vesicle synthesis protein, GvpH-like [K13993]
BRADO4666: putative HspC2 heat shock protein [K13993]

This pathway is Protein processing in endoplasmic reticulum - Bradyrhizobium sp. ORS 278.
KEGG pathway bra04141
Class: Genetic Information Processing > Folding, sorting and degradation
